515619.6 (emmamglass/PATHGENN): Porphyrin and chlorophyll metabolism
Organism: Agathobacter rectalis ATCC 33656
38 reactions and 45 genes.
The model file names no subsystems; reactions are grouped by the subsystem or pathway that their identifiers have in BiGG, VMH, KEGG or MetaCyc, so a group may be only a fragment of its pathway.
The model names genes by KEGG entries, such as ere:EUBREC_1827. These are probably homologs, not this organism's own genes.

reaction | equation | compartment | EC | gene rule | PMID
L-threonine-O-3-phosphate carboxy-lyase | L-Threonine phosphate + H+ => (R)-1-Aminopropan-2-yl phosphate + CO2 | cytosol | 4.1.1.81 | ere:EUBREC_1827 or ere:EUBREC_1919 | -
Adenosylcobinamide-Phosphate Synthase | Adenosylcobyric acid + ATP + (R)-1-Aminopropan-2-yl phosphate <=> Adenosyl cobinamide phosphate + ADP + Phosphate + H+ | cytosol | 6.3.1.10 | thv:ADU37_CDS17790 or ere:EUBREC_1920 | -
rxn04413 | GTP + Adenosyl cobinamide <=> GDP + H+ + Adenosyl cobinamide phosphate | cytosol | 2.7.1.156 | ere:EUBREC_1922 or ere:EUBREC_1924 | -
Adenosyl cobinamide phosphate guanyltransferase | GTP + Adenosyl cobinamide phosphate <=> Adenosylcobinamide-GDP + PPi | cytosol | 2.7.7.62 | ere:EUBREC_1922 or ere:EUBREC_1924 | -
Cobs | Adenosylcobinamide-GDP + alpha-Ribazole <=> H+ + GMP + Calomide | cytosol | 2.7.8.26 | ert:EUR_15690 | -
Atp:Cob(I)Alamin Co-Beta-Adenosyltransferase | Cbl + ATP <=> Calomide + Triphosphate | cytosol | 2.5.1.17 | ert:EUR_26050 or bhu:bhn_I2163 | -
ATP:cobinamide Cobeta-adenosyltransferase | Cobinamide + ATP <=> Triphosphate + Adenosyl cobinamide | cytosol | 2.5.1.17 | ert:EUR_26050 or bhu:bhn_I2163 | -
ATP:cob(I)yrinic acid-a,c-diamide Cobeta-adenosyltransferase | Cob(I)yrinate diamide + ATP <=> Adenosyl cobyrinate diamide + Triphosphate | cytosol | 2.5.1.17 | ert:EUR_26050 or bhu:bhn_I2163 | -
adenosylcobyric acid synthase (glutamine-hydrolysing) | 4 H2O + 4 ATP + 4 L-Glutamine + Adenosyl cobyrinate diamide <=> Adenosylcobyric acid + 4 ADP + 4 Phosphate + 4 L-Glutamate + 4 H+ | cytosol | 6.3.5.10 | ere:EUBREC_1926 | -
Cobyrinate:L-Glutamine Amido-Ligase (Adp-Forming) | Cobyrinate + 2 H2O + 2 ATP + 2 L-Glutamine <=> Cob(II)yrinate diamide + 2 ADP + 2 Phosphate + 2 L-Glutamate + 2 H+ | cytosol | 6.3.5.11 | ere:EUBREC_1912 | -
rxn06887 | Hydrogenobyrinate + 2 H2O + 2 ATP + 2 L-Glutamine <=> Hydrogenobyrinate diamide + 2 ADP + 2 Phosphate + 2 L-Glutamate + 2 H+ | cytosol | 6.3.5.9 | ere:EUBREC_1912 | -
Hydrogenobyrinic-Acid-A,C-Diamide:Cobalt Cobalt-Ligase (Adp-Forming) | Co2+ + H2O + ATP + Hydrogenobyrinate diamide <=> ADP + Phosphate + 5 H+ + Cob(II)yrinate diamide | cytosol | 6.6.1.2 | aja:AJAP_07400 or ruk:A4V00_03225 | -
adenosylcobyric acid:(R)-1-aminopropan-2-ol ligase (ADP-forming) | 1-Aminopropan-2-ol + ATP + Adenosylcobyric acid <=> ADP + Phosphate + H+ + Adenosyl cobinamide | cytosol | 6.3.1.10 | thv:ADU37_CDS17790 or ere:EUBREC_1920 | -
Adenosyl cobinamide kinase | Adenosyl cobinamide + ATP <=> Adenosyl cobinamide phosphate + ADP + H+ | cytosol | 2.7.1.156 | ere:EUBREC_1922 or ere:EUBREC_1924 | -
Atp-Dependent Ferredoxin:Protochlorophyllide-A 7,8-Oxidoreductase | Protochlorophyllide + H2O + ATP + H+ <=> Chlorophyllide + ADP + Phosphate | cytosol | 1.18.-.-, 1.3.7.7 | cau:Caur_2554 or hha:Hhal_1634 | -
CobT | Dimethylbenzimidazole + Nicotinate ribonucleotide <=> H+ + Niacin + alpha-Ribazole 5'-phosphate | cytosol | 2.4.2.21 | ere:EUBREC_1925 or rix:RO1_12860 | -
alpha-ribazole 5-phosphate phosphatase | alpha-Ribazole 5'-phosphate + H2O => alpha-Ribazole + Phosphate | cytosol | 3.1.3.73 | ere:EUBREC_1921 or thep:DYI95_010310 or ctc:CTC_00717 | -
S-Adenosyl-L-methionine:precorrin-3B C17-methyltransferase | Precorrin 3B + S-Adenosyl-L-methionine <=> Precorrin 4 + S-Adenosyl-homocysteine + 2 H+ | cytosol | 2.1.1.131 | ere:EUBREC_1914 or fgo:C4N16_00305 | -
S-Adenosyl-L-Methionine:Cobalt-Precorrin-5B (C1)-Methyltransferase | Cobalt-precorrin 5B + S-Adenosyl-L-methionine <=> Cobalt-precorrin 6 + S-Adenosyl-homocysteine + H+ | cytosol | 2.1.1.195 | ere:EUBREC_1917 or fpa:FPR_29210 or shi:Shel_21220 or pth:PTH_0951 or fpr:FP2_02770 | -
precorrin-3B C17-methyltransferase | Cobalt-precorrin 3 + S-Adenosyl-L-methionine <=> Cobalt-precorrin 4 + S-Adenosyl-homocysteine + H+ | cytosol | 2.1.1.131 | ere:EUBREC_1914 or fgo:C4N16_00305 | -
S-Adenosyl-L-Methionine:1-Precorrin-6Y C5,15-Methyltransferase (C-12-Decarboxylating) | Precorrin 6B + 2 S-Adenosyl-L-methionine <=> Precorrin 8 + CO2 + 2 S-Adenosyl-homocysteine + 2 H+ | cytosol | 2.1.1.132 | ere:EUBREC_1913 | -
S-adenosyl-L-methionine:precorrin-4 C11 methyltransferase | S-Adenosyl-L-methionine + Precorrin 4 <=> Precorrin 5 + S-Adenosyl-homocysteine + H+ | cytosol | 2.1.1.133 | ere:EUBREC_1916 | -
Precorrin-4 C11-Methyltransferase | S-Adenosyl-L-methionine + Cobalt-precorrin 4 <=> S-Adenosyl-homocysteine + Cobalt-precorrin 5 | cytosol | 2.1.1.133 | ere:EUBREC_1916 | -
Uroporphyrinogen Methyltransferase | 2 S-Adenosyl-L-methionine + UroporphyrinogenIII <=> 2 S-Adenosyl-homocysteine + H+ + Precorrin 2 | cytosol | 2.1.1.107 | ere:EUBREC_0904 | -
S-Adenosyl-L-methionine:precorrin-4 C20-methyltransferase | S-Adenosyl-L-methionine + Precorrin 2 <=> Precorrin 3A + S-Adenosyl-homocysteine + H+ | cytosol | 2.1.1.130 | ere:EUBREC_1133 | -
S-adenosyl-L-methionine:cobalt-factor-II C20-methyltransferase | S-Adenosyl-L-methionine + Cobalt-precorrin 2 <=> Cobalt-factor III + S-Adenosyl-homocysteine + H+ | cytosol | 2.1.1.151 | ere:EUBREC_1133 | -
S-Adenosyl-L-methionine:uroporphyrin-III C-methyltransferase | Precorrin 2 + NAD <=> NADH + 2 H+ + Sirohydrochlorin | cytosol | 1.3.1.76 | ere:EUBREC_0902 | -
Sirohydrochlorin Ferrochelatase | Sirohydrochlorin + Fe2+ <=> Siroheme + 2 H+ | cytosol | 4.99.1.4 | ere:EUBREC_0902 | -
Anaerobic Cobalt Chelatase | Co2+ + Sirohydrochlorin <=> Cobalt-precorrin 2 + 2 H+ | cytosol | 4.99.1.3 | kal:KALB_1452 or ere:EUBREC_1931 or rho:RHOM_08995 | -
Cobalt-Precorrin5A Hydrolase | Cobalt-precorrin 5 + H2O <=> H+ + Acetaldehyde + Cobalt-precorrin 5B | cytosol | 3.7.1.12 | ere:EUBREC_1915 | -
Precorrin 8X 11,12-methylmutase | Precorrin 8 + 3 H+ <=> Hydrogenobyrinate | cytosol | 5.4.1.2, 5.4.99.61 | glp:Glo7428_4217 or ere:EUBREC_1918 | -
Coproporphyrinogen-Iii:S-Adenosyl-L-Methionine Oxidoreductase(Decarboxylating) | CoproporphyrinogenIII + 2 S-Adenosyl-L-methionine <=> ProtoporphyrinogenIX + 2 5'-Deoxyadenosine + 2 CO2 + 2 L-Methionine | cytosol | 1.3.98.3, 1.3.99.22 | rix:RO1_07730 or bson:S101395_03773 | -
protoporphyrinogen IX:menaquinone oxidoreductase | ProtoporphyrinogenIX + 3 mql7 <=> Protoporphyrin + 3 Menaquinol | cytosol | 1.3.5.3 | meth:MBMB1_0263 | -
Magnesium-protoporphyrin IX chelatase | Mg + Protoporphyrin + H2O + ATP <=> Mg-protoporphyrin IX + ADP + Phosphate + 3 H+ | cytosol | 6.6.1.1 | rbh:B4966_14470 or mka:MK0192 | -
precorrin-8X methylmutase | Cobalt-precorrin 8 <=> H+ + Cobyrinate | cytosol | 5.4.1.2, 5.4.99.60 | glp:Glo7428_4217 or ere:EUBREC_1918 | -
(S)-4-Amino-5-oxopentanoate 4,5-aminomutase | L-Glutamate1-semialdehyde <=> 5-Aminolevulinate | cytosol | 5.4.3.8 | nah:F5544_08375 | -
(4-[2-carboxyethyl]-3-[carboxymethyl]pyrrol-2-yl)methyltransferase (hydrolysing) | 4 Porphobilinogen + H2O => Hydroxymethylbilane + 4 NH3 | cytosol | 2.5.1.61, 4.3.1.8 | ere:EUBREC_0903 | -
Hydroxymethylbilane hydro-lyase(cyclizing) | Hydroxymethylbilane <=> UroporphyrinogenIII + H2O | cytosol | 4.2.1.75 | ere:EUBREC_0904 | -